One subsystem of AGORA2 Pseudomonas stutzeri DSM 10701, a genome-scale metabolic model of Pseudomonas stutzeri DSM 10701, version 2.01: 7 reactions and 10 genes.
Reactions are grouped by the subsystem they have in other AGORA2 strains.

- Menaquinol 8 + Phosphoadenosine phosphosulfate -> 2 H+ + Menaquinone 8 + adenosine 3,5-bismonophosphate(4-) + Sulfite in the cytoplasm. Adenosine phosphosulfate reductase (Menaquinol) (EC 1.8.4.8), encoded by 1123519.7.2310_12.peg.
- 5 H+ + 3 NADPH + Sulfite -> 3 H2O + Hydrogen sulfide + 3 NADP+ in the cytoplasm. sulfite reductase (NADPH2) (EC 1.8.1.2), encoded by 1123519.7.1790_14.peg.
- hydrogen cyanide + thiosulfate(2-) <-> H+ + Sulfite + thiocyanate in the cytoplasm. Thiosulfate Sulfurtransferase (EC 2.8.1.1), encoded by PSJM300_RS15725.
- ATP + GTP + H2O + sulfate -> 5-adenylyl sulfate(2-) + GDP + phosphate + Diphosphate in the cytoplasm. Sulfate adenyltransferase (EC 2.7.7.4), encoded by PSJM300_RS03925 and PSJM300_RS03915.
- Reduced FMN + O2 + Taurine -> Aminoacetaldehyde + FMN + H2O + H+ + Sulfite in the cytoplasm. FMN-dependent monooxygenase taurine, encoded by PSJM300_RS19185.
- H2O + Phosphoadenosine phosphosulfate + Reduced thioredoxin -> AMP + 2 H+ + phosphate + Sulfite + Oxidized thioredoxin in the cytoplasm. AMP,sulfite:thioredoxin-disulfide oxidoreductase(adenosine-5-phosphosulfate-forming) (EC 1.8.4.10), encoded by PSJM300_RS11580 and PSJM300_RS11580.
- H+ + NADPH + Oxidized thioredoxin <-> NADP+ + Reduced thioredoxin in the cytoplasm. Thioredoxin reductase (EC 1.8.1.9), encoded by PSJM300_RS11920 or PSJM300_RS16295 or PSJM300_RS08450.

Subsystem: Sulfur metabolism